Path2Models BMID000000142296: C5-Branched dibasic acid metabolism
Organism: Streptococcus suis SS12
5 reactions and 6 genes.
The model assigns no subsystems; reactions are grouped by the KEGG pathway of their KEGG reaction, so a group may be only a fragment of its pathway. Arrows are two-way because the pipeline did not curate directions.

- H2O + citraconate(2-) <=> D-erythro-3-methylmalate(2-) in the intracellular. R03898 (EC 4.2.1.35), encoded by SSU12_1882 or SSU12_1883.
- NADH(2-) + CO(2) + 2-oxobutanoate <=> D-erythro-3-methylmalate(2-) + NAD(+) in the intracellular. (2R,3S)-3-methylmalate:NAD+ oxidoreductase (EC 1.1.1.85, 1.1.1.n5), encoded by SSU12_1884.
- H2O + citraconate(2-) <=> D-citramalate(2-) in the intracellular. (R)-2-Methylmalate hydro-lyase (EC 4.2.1.35), encoded by SSU12_1882 or SSU12_1883.
- H(+) + 2 pyruvate <=> CO(2) + 2-acetyllactate in the intracellular. pyruvate:pyruvate acetaldehydetransferase (decarboxylating) (EC 2.2.1.6, 4.1.3.18), encoded by SSU12_1822 or SSU12_1823.
- H(+) + 2-acetyllactate <=> CO(2) + (R)-acetoin in the intracellular. 2-Acetolactate carboxy-lyase (EC 4.1.1.5), encoded by SSU12_1379.